Reactions with no subsystem in Halomonas elongata (strain ATCC 33173 / DSM 2581 / NBRC 15536 / NCIMB 2198 / 1H9) (part 6 of 6)
Subsystem of Path2Models BMID000000140782, a genome-scale metabolic model of Halomonas elongata (strain ATCC 33173 / DSM 2581 / NBRC 15536 / NCIMB 2198 / 1H9). It holds 883 reactions and 602 genes.

729. MNXR24870_i, EC 2.7.7.59
   diphosphate(3-) + a uridylylated PII protein <-> a PII protein + UTP (3-)  (intracellular)
   Genes: MetaCyc_GJEE_2877_MONOMER

730. MNXR63932_i, EC 2.7.7.41
   H(+) + a 1,2-diacylglycerol-3-phosphate + CTP(3-) <-> diphosphate(3-) + a CDP-2,3,4-saturated-diacylglycerol  (intracellular)
   Genes: MetaCyc_GJEE_2870_MONOMER

731. MNXR64146_i, EC 6.2.1.-
   diphosphate(3-) + AMP + a (R)-2-hydroxy straight chain 2,3,4-saturated fatty acyl CoA <-> CoA + ATP + a (R)-2-hydroxy straight chain 2,3,4-saturated fatty acid  (intracellular)

732. MNXR14612_i, EC 2.7.7.48, 2.7.7.6
   diphosphate(3-) + RNA <-> RNA + ribonucleoside triphosphate  (intracellular)
   Genes: MetaCyc_GJEE_238_MONOMER or MetaCyc_GJEE_239_MONOMER or MetaCyc_GJEE_270_MONOMER or MetaCyc_GJEE_3487_MONOMER

733. MNXR17217_i, EC 2.7.7.56, 2.7.7.8
   RNA + ribonucleoside diphosphate <-> RNA + phosphate  (intracellular)
   Genes: MetaCyc_GJEE_3213_MONOMER or MetaCyc_GJEE_3478_MONOMER

734. MNXR61660_i, EC 3.1.27.1, 3.1.27.5
   RNA + H2O <-> a 3' phosphooligonucleotide + nucleoside 3'-phosphate  (intracellular)
   Genes: MetaCyc_GJEE_1795_MONOMER or MetaCyc_GJEE_2030_MONOMER

735. ATP:nucleoside-diphosphate phosphotransferase (MNXR8314_i), EC 2.7.4.6
   H(+) + ATP + ribonucleoside diphosphate <-> ribonucleoside triphosphate + ADP  (intracellular)
   Genes: MetaCyc_GJEE_406_MONOMER

736. NTP phosphohydrolase (MNXR6657_i), EC 3.6.1.15, 3.6.4.13
   H2O + ribonucleoside triphosphate <-> 2 H(+) + ribonucleoside diphosphate + phosphate  (intracellular)
   Genes: MetaCyc_GJEE_3549_MONOMER

737. MNXR61478_i, EC 2.3.3.5
   H2O + oxaloacetate + propanoyl-CoA <-> H(+) + CoA + (2S,3S)-2-methylcitrate(3-)  (intracellular)
   Genes: MetaCyc_GJEE_763_MONOMER

738. MNXR33677_i, EC 4.2.1.79
   (Z)-but-2-ene-1,2,3-tricarboxylate + H2O <-> (2S,3S)-2-methylcitrate(3-)  (intracellular)
   Genes: MetaCyc_GJEE_764_MONOMER

739. MNXR21031_i
   (5-hydroxyindol-3-yl)acetaldehyde + L-cysteine zwitterion <-> 5-hydroxyindole thiazolidine carboxylate + H2O  (intracellular)

740. MNXR23192_i
   H(+) + HSO(3)(-) <-> HSO(3)(-)  (intracellular)

741. MNXR36198_i, EC 2.7.8.13
   UDP-N-acetylmuramoyl-L-alanyl-gamma-D-glutamyl-L-lysyl-D-alanyl-D-alanine(3-) + ditrans,octacis-undecaprenyl phosphate <-> undecaprenyldiphosphonato-N-acetylmuramoyl-L-alanyl-D-gamma-glutamyl-L-lysyl-D-alanyl-D-alanine + UMP(2-)  (intracellular)
   Genes: MetaCyc_GJEE_994_MONOMER

742. MNXR63879_i, EC 2.4.1.44
   H(+) + UDP + galactosyl-glucosyl-(heptosyl)3-Kdo2-lipid A-bisphosphate <-> UDP-alpha-D-galactose + glucosyl-(heptosyl)3-Kdo2-lipid A-bisphosphate  (intracellular)
   Genes: MetaCyc_GJEE_7_MONOMER

743. MNXR37957_i, EC 2.7.1.-
   H(+) + ADP + glucosyl-(heptosyl)3-Kdo2-lipid A-bisphosphate <-> ATP + glucosyl-(heptosyl)3-Kdo2-lipid A-phosphate  (intracellular)

744. MNXR37956_i, EC 2.4.-.-
   H(+) + ADP + glucosyl-(heptosyl)3-Kdo2-lipid A-phosphate <-> ADP-L-glycero-beta-D-manno-heptose + glucosyl-(heptosyl)2-Kdo2-lipid A-phosphate  (intracellular)

745. MNXR37955_i, EC 2.7.1.-
   H(+) + ADP + glucosyl-(heptosyl)2-Kdo2-lipid A-phosphate <-> ATP + glucosyl-(heptosyl)2-Kdo2-lipid A  (intracellular)

746. MNXR63878_i, EC 2.4.1.-
   H(+) + UDP + glucosyl-(heptosyl)2-Kdo2-lipid A <-> UDP-D-glucose(2-) + (heptosyl)2-Kdo2-lipid A  (intracellular)

747. MNXR37951_i, EC 2.-.-.-
   H(+) + ADP + (heptosyl)2-Kdo2-lipid A <-> ADP-L-glycero-beta-D-manno-heptose + heptosyl-Kdo2-lipid A  (intracellular)
   Genes: MetaCyc_GJEE_12_MONOMER or MetaCyc_GJEE_15_MONOMER

748. MNXR37961_i, EC 2.4.-.-
   H(+) + ADP + lipid A-core <-> ADP-L-glycero-beta-D-manno-heptose + galactosyl-(glucosyl)3-(heptosyl)3-Kdo2-lipid A-bisphosphate  (intracellular)

749. MNXR63881_i, EC 2.4.1.58
   H(+) + UDP + galactosyl-(glucosyl)3-(heptosyl)3-Kdo2-lipid A-bisphosphate <-> UDP-D-glucose(2-) + galactosyl-(glucosyl)2-(heptosyl)3-Kdo2-lipid A-bisphosphate  (intracellular)
   Genes: MetaCyc_GJEE_7_MONOMER or MetaCyc_GJEE_8_MONOMER or MetaCyc_GJEE_2334_MONOMER

750. MNXR63880_i, EC 2.4.1.73
   H(+) + UDP + galactosyl-(glucosyl)2-(heptosyl)3-Kdo2-lipid A-bisphosphate <-> UDP-D-glucose(2-) + galactosyl-glucosyl-(heptosyl)3-Kdo2-lipid A-bisphosphate  (intracellular)

751. MNXR61586_i, EC 2.4.1.58
   UDP + D-glucosyllipopolysaccharide <-> a lipopolysaccharide + UDP-D-glucose(2-)  (intracellular)
   Genes: MetaCyc_GJEE_7_MONOMER or MetaCyc_GJEE_8_MONOMER or MetaCyc_GJEE_2334_MONOMER

752. MNXR37953_i, EC 2.4.-.-
   2 H(+) + ADP-L-glycero-beta-D-manno-heptose + Kdo2-lipid A(6-) <-> ADP + heptosyl-Kdo2-lipid A  (intracellular)

753. MNXR21181_i
   4 H2O + 2 a peptidoglycan dimer (mycobacteria) <-> H(+) + a peptidoglycan with L,D cross-links (mycobacteria) + 4 D-alanine zwitterion + ω, mono-trans,octa-cis-decaprenyl diphosphate  (intracellular)

754. MNXR61525_i, EC 2.4.1.129
   undecaprenyldiphosphonato-N-acetyl-(N-acetylglucosaminyl)muramoyl-L-alanyl-gamma-D-glutamyl-L-lysyl-D-alanyl-D-alanine + peptidoglycan <-> peptidoglycan + Undecaprenyl diphosphate  (intracellular)
   Genes: MetaCyc_GJEE_991_MONOMER or MetaCyc_GJEE_1242_MONOMER

755. MNXR61699_i, EC 3.2.1.17
   H2O + peptidoglycan <-> N-acetyl-D-glucosamine + a peptidoglycan with cleaved N-acetyl-glucosamine  (intracellular)
   Genes: MetaCyc_GJEE_1701_MONOMER

756. MNXR62645_i, EC 3.2.1.52
   H2O + beta-D-GlcpNAc-(1->4)-beta-D-GlcpNAc-(1->4)-beta-D-GlcpNAc <-> N-acetyl-D-glucosamine + N,N'-diacetylchitobiose  (intracellular)
   Genes: MetaCyc_GJEE_1760_MONOMER

757. MNXR62355_i, EC 2.4.1.129
   H(+) + a peptidoglycan dimer (tetrapeptide) + Undecaprenyl diphosphate <-> 2 N-acetylmuramoyl-L-alanyl-D-isoglutaminyl-N-(β-D-asparaginyl)-L-lysyl-D-alanine-diphosphoundecaprenyl-N-acetylglucosamine  (intracellular)
   Genes: MetaCyc_GJEE_991_MONOMER or MetaCyc_GJEE_1242_MONOMER

758. MNXR63920_i, EC 2.4.1.129
   H(+) + a peptidoglycan dimer (meso-diaminopimelate containing) + Undecaprenyl diphosphate <-> 2 N-acetylmuramoyl-L-alanyl-D-glutamyl-meso-2,6-diaminopimelyl-D-alanyl-D-alanine-diphosphoundecaprenyl-N-acetylglucosamine  (intracellular)
   Genes: MetaCyc_GJEE_2523_MONOMER or MetaCyc_GJEE_991_MONOMER or MetaCyc_GJEE_1242_MONOMER

759. MNXR22800_i
   2 a biotinylated [BCCP monomer] <-> a biotinylated [BCCP dimer]  (intracellular)

760. MNXR20332_i, EC 5.3.3.8
   a cis-3-enoyl-CoA <-> a trans-2-enoyl-CoA  (intracellular)
   Genes: MetaCyc_GJEE_785_MONOMER

761. MNXR57496_i, EC 1.11.1.11
   H(+) + ascorbate + L-dehydroascorbate <-> 2 Ascorbate radical  (intracellular)

762. MNXR56782_i, EC 1.11.1.11
   2 H2O + 2 Ascorbate radical <-> 2 H(+) + 2 ascorbate + hydrogen peroxide  (intracellular)

763. MNXR22154_i, EC 1.11.1.11
   H(+) + 2 ascorbate + hydrogen peroxide <-> ascorbate + 2 H2O + L-dehydroascorbate  (intracellular)

764. MNXR24752_i, EC 3.1.1.1
   H(+) + methanol + salicylate <-> methyl salicylate + H2O  (intracellular)
   Genes: MetaCyc_GJEE_1335_MONOMER or MetaCyc_GJEE_1944_MONOMER or MetaCyc_GJEE_2298_MONOMER

765. MNXR62209_i, EC 3.1.1.1
   H2O + methyl (-)-jasmonate <-> H(+) + methanol + jasmonate  (intracellular)
   Genes: MetaCyc_GJEE_1335_MONOMER or MetaCyc_GJEE_1944_MONOMER or MetaCyc_GJEE_2298_MONOMER

766. MNXR21002_i, EC 3.1.1.1
   H(+) + methanol + indole-3-acetate <-> methyl indole-3-acetate + H2O  (intracellular)
   Genes: MetaCyc_GJEE_1335_MONOMER or MetaCyc_GJEE_1944_MONOMER or MetaCyc_GJEE_2298_MONOMER

767. MNXR62026_i, EC 2.1.2.9
   (6S)-5,6,7,8-tetrahydrofolate + N-formylmethionyl-tRNA(fMet) <-> 10-formyltetrahydrofolate(2-) + L-methionyl-tRNA(fMet)  (intracellular)
   Genes: MetaCyc_GJEE_390_MONOMER

768. L-carnitine hydro-lyase [4-(trimethylammonio)but-2-enoate-forming] (MNXR8550_i), EC 4.2.1.89
   (R)-carnitine <-> (E)-4-(trimethylammonio)but-2-enoate + H2O  (intracellular)
   Genes: MetaCyc_GJEE_1476_MONOMER

769. citrate hydroxymutase (MNXR30608_i), EC 4.2.1.3
   isocitrate(3-) <-> citrate  (intracellular)
   Genes: acnB [HELO_2437] or acnA [HELO_3816]

770. MNXR62766_i, EC 6.3.2.38
   2 H(+) + N(2)-citryl-N(6)-acetyl-N(6)-hydroxylysine + 2 ADP + 2 phosphate <-> citrate + H2O + N(6)-acetyl-N(6)-hydroxy-L-lysine zwitterion + 2 ATP  (intracellular)

771. MNXR62767_i, EC 6.3.2.39
   H2O + N(6)-acetyl-N(6)-hydroxy-L-lysine zwitterion + 2 ATP + N(2)-citryl-N(6)-acetyl-N(6)-hydroxylysine <-> 2 H(+) + aerobactin + 2 ADP + 2 phosphate  (intracellular)

772. 3-isopropylmalate dehydratase (MNXR6217_i), EC 4.2.1.33
   (2S)-2-isopropylmalate(2-) <-> (2R,3S)-3-isopropylmalate(2-)  (intracellular)
   Genes: leuC [HELO_2232] or leuD [HELO_2233] or MetaCyc_GJEE_1277_MONOMER or MetaCyc_GJEE_1278_MONOMER

773. MNXR2316_i, EC 6.3.3.2
   (6R)-5,10-methenyltetrahydrofolate + ADP + phosphate <-> (6S)-5-formyltetrahydrofolate(2-) + ATP  (intracellular)
   Genes: MetaCyc_GJEE_22_MONOMER

774. MNXR61895_i, EC 4.2.1.-
   H2O + crotonobetainyl-CoA <-> L-carnitinyl-CoA  (intracellular)

775. (S)-4-Hydroxymandelate racemase (MNXR15580_i), EC 5.1.2.2
   (S)-4-hydroxymandelate <-> (R)-4-hydroxymandelate  (intracellular)
   Genes: MetaCyc_GJEE_487_MONOMER or MetaCyc_GJEE_467_MONOMER

776. beta-Lactamhydrolase (MNXR37040_i), EC 3.5.2.6
   beta-lactam + H2O <-> a substituted β-amino acid  (intracellular)
   Genes: MetaCyc_GJEE_528_MONOMER or MetaCyc_GJEE_460_MONOMER

777. MNXR24194_i, EC 5.99.1.-
   a DNA segment <-> a DNA segment in reverse orientation  (intracellular)
   Genes: MetaCyc_GJEE_3343_MONOMER

778. 3-Hydroxy-2-methylpropanoyl-CoA hydrolase (MNXR5724_i), EC 3.1.2.4
   H(+) + CoA + 3-hydroxy-2-isobutyrate <-> 3-hydroxy-2-methylpropanoyl-CoA(4-) + H2O  (intracellular)
   Genes: MetaCyc_GJEE_1473_MONOMER

779. MNXR62029_i, EC 4.2.1.17
   H2O + methylacrylyl-CoA <-> 3-hydroxy-2-methylpropanoyl-CoA(4-)  (intracellular)
   Genes: MetaCyc_GJEE_2446_MONOMER or MetaCyc_GJEE_693_MONOMER or MetaCyc_GJEE_785_MONOMER or MetaCyc_GJEE_1473_MONOMER or MetaCyc_GJEE_1988_MONOMER or MetaCyc_GJEE_3015_MONOMER

780. MNXR24256_i, EC 5.1.3.-, 5.1.3.n3
   beta-L-rhamnopyranose <-> alpha-L-rhamnopyranose  (intracellular)
   Genes: MetaCyc_GJEE_3293_MONOMER

781. ATP:1,6-anhydro-N-acetylmuramate 6-phosphotransferase (MNXR726_i), EC 2.7.1.170
   H2O + 1,6-anhydro-N-acetyl-beta-muramate + ATP <-> H(+) + N-acetyl-beta-muramate 6-phosphate + ADP  (intracellular)
   Genes: MetaCyc_GJEE_3192_MONOMER

782. MNXR62919_i, EC 3.1.3.27
   H2O + phosphatidylglycerophosphate (1-octadecenoyl(9Z), 2-palmitoyl) <-> phosphate + 1-18:1-2-16:0-phosphatidylglycerol  (intracellular)
   Genes: MetaCyc_GJEE_627_MONOMER or MetaCyc_GJEE_2654_MONOMER

783. MNXR24206_i, EC 2.7.7.-
   an insertion sequence element IS30 <-> an insertion sequence IS30 with integrated transposon  (intracellular)
   Genes: MetaCyc_GJEE_3148_MONOMER

784. MNXR20621_i, EC 1.11.1.7
   2 H2O + 2 a phenoxyl radical of a phenolic donor <-> a phenolic donor + hydrogen peroxide  (intracellular)
   Genes: MetaCyc_GJEE_3383_MONOMER

785. MNXR49336_i, EC 5.2.1.8
   peptidylproline (ω = 180) <-> peptidylproline (ω = 0)  (intracellular)
   Genes: MetaCyc_GJEE_329_MONOMER or MetaCyc_GJEE_1351_MONOMER or MetaCyc_GJEE_1394_MONOMER or MetaCyc_GJEE_1399_MONOMER or MetaCyc_GJEE_1404_MONOMER or MetaCyc_GJEE_1905_MONOMER or MetaCyc_GJEE_2131_MONOMER or MetaCyc_GJEE_2544_MONOMER or MetaCyc_GJEE_3360_MONOMER

786. MNXR61579_i, EC 2.4.1.41
   UDP + N-acetyl-D-galactosaminyl-polypeptide <-> UDP-N-acetyl-D-galactosamine + polypeptide  (intracellular)
   Genes: MetaCyc_GJEE_2663_MONOMER

787. MNXR19827_i, EC 3.4.11.-, 3.4.11.2, 3.4.21.-
   polypeptide <-> 2 polypeptide  (intracellular)
   Genes: MetaCyc_GJEE_2497_MONOMER or MetaCyc_GJEE_837_MONOMER

788. MNXR24228_i, EC 3.5.1.28
   GlcNAc-1,6-anhMurNAc-L-Ala-γ-D-Glu-DAP-D-Ala + H2O <-> N-acetyl-β-D-glucosamine(anhydrous)-N-acetylmuramate + L-alanyl-gamma-D-glutamyl-meso-diaminopimelate-D-alanine  (intracellular)
   Genes: MetaCyc_GJEE_1357_MONOMER or MetaCyc_GJEE_2427_MONOMER or MetaCyc_GJEE_2641_MONOMER or MetaCyc_GJEE_3274_MONOMER

789. MNXR63890_i, EC 3.2.1.52
   N-acetyl-beta-D-glucosamine + 1,6-anhydro-N-acetyl-beta-muramate <-> N-acetyl-β-D-glucosamine(anhydrous)-N-acetylmuramate + H2O  (intracellular)
   Genes: MetaCyc_GJEE_1760_MONOMER

790. MNXR61645_i, EC 3.1.21.1
   double-stranded DNA <-> a 5' phosphodinucleotide + a 5'-phosphooligonucleotide  (intracellular)
   Genes: MetaCyc_GJEE_2592_MONOMER

791. MNXR63859_i, EC 3.1.11.5
   double-stranded DNA <-> a 5'-phosphooligonucleotide  (intracellular)
   Genes: MetaCyc_GJEE_502_MONOMER or MetaCyc_GJEE_503_MONOMER or MetaCyc_GJEE_504_MONOMER

792. MNXR24217_i, EC 3.2.1.-
   a peptidoglycan polymer <-> a peptidoglycan polymer with GlcNAc end + a peptidoglycan polymer with 1,6-anhydromuropeptide end  (intracellular)
   Genes: MetaCyc_GJEE_1244_MONOMER or MetaCyc_GJEE_2566_MONOMER

793. MNXR63873_i, EC 2.7.7.-
   single-stranded DNA <-> a short RNA Segment  (intracellular)
   Genes: MetaCyc_GJEE_2532_MONOMER

794. MNXR24324_i, EC 3.1.13.1
   AMP + RNase II substrate with no poly-A tail <-> RNase II poly-A substrate mRNA  (intracellular)
   Genes: MetaCyc_GJEE_1795_MONOMER or MetaCyc_GJEE_2030_MONOMER or MetaCyc_GJEE_1330_MONOMER or MetaCyc_GJEE_2161_MONOMER or MetaCyc_GJEE_2588_MONOMER

795. MNXR61880_i, EC 2.3.2.8
   protein polypeptide chain + Arg-tRNA(Arg) <-> tRNA(Arg) + a [protein]-L-arginine  (intracellular)
   Genes: MetaCyc_GJEE_2116_MONOMER

796. MNXR48354_i, EC 5.4.99.12
   a tRNA pseudouridine38-40 <-> a tRNA uridine38-40  (intracellular)
   Genes: MetaCyc_GJEE_340_MONOMER or MetaCyc_GJEE_381_MONOMER or MetaCyc_GJEE_696_MONOMER or MetaCyc_GJEE_1026_MONOMER or MetaCyc_GJEE_1281_MONOMER or MetaCyc_GJEE_1753_MONOMER or MetaCyc_GJEE_2121_MONOMER or MetaCyc_GJEE_2683_MONOMER or MetaCyc_GJEE_3215_MONOMER

797. L-Leucyl-tRNA:protein leucyltransferase (MNXR59540_i), EC 2.3.2.6
   Leu-tRNA(Leu) + protein polypeptide chain <-> L-leucyl-protein + polynucleotide  (intracellular)
   Genes: MetaCyc_GJEE_2115_MONOMER

798. MNXR63853_i
   polynucleotide <-> tRNA containing 5,6-dihydrouridine  (intracellular)
   Genes: MetaCyc_GJEE_2181_MONOMER

799. MNXR61873_i, EC 3.1.1.29
   H2O + N-substituted aminoacyl-tRNA <-> an N-substituted amino acid + polynucleotide  (intracellular)
   Genes: MetaCyc_GJEE_908_MONOMER

800. MNXR58824_i, EC 2.7.1.167
   H(+) + D-glycero-beta-D-manno-heptose 1,7-bisphosphate + ADP <-> D-glycero-D-manno-heptose 7-phosphate + ATP  (intracellular)
   Genes: MetaCyc_GJEE_18_MONOMER

801. D-glycero-beta-D-manno-heptose-7-phosphate aldose-ketose-isomerase (MNXR19002_i), EC 5.3.1.28
   sedoheptulose 7-phosphate(2-) <-> D-glycero-D-manno-heptose 7-phosphate  (intracellular)
   Genes: MetaCyc_GJEE_984_MONOMER

802. MNXR37313_i
   beta-D-glucose 1-phosphate(2-) <-> alpha-D-glucose 1-phosphate(2-)  (intracellular)

803. D-Glucose-1-phosphate phosphohydrolase (MNXR33042_i), EC 3.1.3.10
   H2O + alpha-D-glucose 1-phosphate(2-) <-> D-glucopyranose + phosphate  (intracellular)

804. MNXR61973_i, EC 2.4.1.1
   limit dextrin + alpha-D-glucose 1-phosphate(2-) <-> glycogen + phosphate  (intracellular)

805. MNXR5372_i, EC 2.7.1.17
   H(+) + D-xylulose 5-phosphate(2-) + ADP <-> ATP + D-xylulose  (intracellular)
   Genes: MetaCyc_GJEE_1540_MONOMER or MetaCyc_GJEE_2556_MONOMER

806. MNXR32942_i, EC 5.3.1.5
   aldehydo-D-xylose <-> D-xylulose  (intracellular)

807. MNXR61953_i, EC 3.1.1.25
   H(+) + D-galactonate <-> D-glucono-1,4-lactone + H2O  (intracellular)

808. MNXR61929_i, EC 4.1.99.3
   cyclobutadipyrimidine <-> DNA-Adjacent-Pyrimidines  (intracellular)
   Genes: MetaCyc_GJEE_280_MONOMER

809. MNXR20038_i, EC 5.3.4.1
   a protein with correct disulfide bonds <-> a protein with incorrect disulfide bonds  (intracellular)
   Genes: MetaCyc_GJEE_757_MONOMER or MetaCyc_GJEE_2929_MONOMER or MetaCyc_GJEE_3139_MONOMER

810. MNXR62109_i, EC 3.7.1.-
   H(+) + 5-dehydro-2-deoxy-D-gluconate <-> H(+) + 3D-3,5/4-trihydroxycyclohexane-1,2-dione + H2O  (intracellular)

811. MNXR56795_i, EC 4.2.1.44
   H(+) + 3D-3,5/4-trihydroxycyclohexane-1,2-dione + H2O <-> 2D-2,3,5/4,6-pentahydroxycyclohexanone  (intracellular)
   Genes: MetaCyc_GJEE_3313_MONOMER

812. MNXR20475_i, EC 2.7.1.95
   H(+) + a kanamycin-3-phosphate + ADP <-> kanamycins + ATP  (intracellular)
   Genes: MetaCyc_GJEE_2189_MONOMER

813. MNXR61714_i, EC 3.2.1.55
   H2O + a (1->5)-α-L-arabinan oligosaccharide <-> beta-L-arabinofuranose  (intracellular)
   Genes: MetaCyc_GJEE_1843_MONOMER or MetaCyc_GJEE_1856_MONOMER

814. MNXR19809_i, EC 3.2.1.99
   a (1->5)-α-L-arabinan oligosaccharide <-> an L-arabinan + H2O  (intracellular)
   Genes: MetaCyc_GJEE_1850_MONOMER

815. MNXR62102_i, EC 2.5.1.17
   ATP + cob(I)yrinate a,c-diamide <-> adenosylcob(III)yrinate a,c-diamide + triphosphate(4-)  (intracellular)
   Genes: MetaCyc_GJEE_870_MONOMER or MetaCyc_GJEE_2500_MONOMER

816. MNXR63103_i, EC 3.2.1.21
   H2O + linustatin <-> beta-D-glucose + linamarin  (intracellular)
   Genes: MetaCyc_GJEE_1831_MONOMER

817. MNXR63102_i, EC 3.2.1.21
   H2O + (R)-4-hydroxymandelonitrile beta-D-glucoside <-> beta-D-glucose + hydrogen cyanide + 4-hydroxybenzaldehyde  (intracellular)
   Genes: MetaCyc_GJEE_1831_MONOMER

818. cellobiose glucohydrolase (MNXR10073_i), EC 3.2.1.108, 3.2.1.21, 3.2.1.74
   2 beta-D-glucose <-> beta-cellobiose + H2O  (intracellular)
   Genes: MetaCyc_GJEE_1831_MONOMER

819. MNXR49061_i, EC 3.2.1.21
   beta-D-glucose + a non glucosylated glucose acceptor <-> beta-D-glucoside + H2O  (intracellular)
   Genes: MetaCyc_GJEE_1831_MONOMER

820. MNXR23025_i, EC 3.2.1.21
   H2O + cis-beta-D-glucosyl-2-hydroxycinnamate <-> beta-D-glucose + cis-2-coumarate  (intracellular)
   Genes: MetaCyc_GJEE_1831_MONOMER

821. MNXR63104_i, EC 3.2.1.21
   H2O + neolinustatin <-> beta-D-glucose + lotaustralin  (intracellular)
   Genes: MetaCyc_GJEE_1831_MONOMER

822. MNXR63919_i
   3-trans,5-cis-tetradecadienoyl-CoA <-> 2-trans,5-cis-tetradecadienoyl-CoA  (intracellular)

823. MNXR24269_i
   H2O + 2-trans,5-cis-tetradecadienoyl-CoA <-> 3-hydroxy-5-cis-tetradecenoyl-CoA  (intracellular)
   Genes: MetaCyc_GJEE_2446_MONOMER

824. MNXR37916_i
   H2O + naphthalene-1,3,6,8-tetrol <-> 5 H(+) + flaviolin  (intracellular)

825. MNXR24096_i, EC 1.14.13.105
   H(+) + 3-isopropenyl-6-oxoheptanoate <-> 7-hydroxy-4-isopropenyl-7-methyloxepan-2-one  (intracellular)

826. MNXR20792_i
   (S)-4,5-dihydroxypentane-2,3-dione <-> (2S,4S)-2-methyl-2,4-dihydroxydihydrofuran-3-one  (intracellular)

827. MNXR20794_i
   H2O + (2S,4S)-2-methyl-2,4-dihydroxydihydrofuran-3-one <-> (2S,4S)-2-methyl-2,3,3,4-tetrahydroxytetrahydrofuran  (intracellular)

828. MNXR62925_i
   2,6-dioxo-6-phenylhexa-3-enoate <-> 2,6-Dioxo-6-phenylhexa-3-enoate  (intracellular)

829. MNXR63002_i
   2-Hydroxy-2,4-pentadienoate <-> (3Z)-2-oxopent-3-enoate  (intracellular)

830. MNXR61838_i, EC 5.99.1.3
   ATP + double-stranded DNA <-> a negatively supercoiled DNA + ADP + phosphate  (intracellular)
   Genes: MetaCyc_GJEE_4_MONOMER or MetaCyc_GJEE_1772_MONOMER

831. MNXR20040_i, EC 5.99.1.2
   a negatively supercoiled DNA <-> a relaxed DNA  (intracellular)
   Genes: MetaCyc_GJEE_742_MONOMER or MetaCyc_GJEE_743_MONOMER or MetaCyc_GJEE_1253_MONOMER or MetaCyc_GJEE_1346_MONOMER or MetaCyc_GJEE_3115_MONOMER

832. MNXR22398_i
   2,3-diketogulonate <-> 2-carboxy-L-xylonolactone  (intracellular)

833. MNXR22399_i
   H2O + 2-carboxy-L-xylonolactone <-> H(+) + 2-carboxy-L-threo-pentonate  (intracellular)

834. MNXR22400_i
   cyclic- 3,4-O-oxalyl-L-threonate <-> cyclic-2,3-O-oxalyl-L-threonate  (intracellular)

835. MNXR20822_i, EC 2.3.1.-
   a (R)-3-hydroxycerotoyl-[acp] <-> a trans-hexacos-2-enoyl-[acp] + H2O  (intracellular)

836. MNXR62415_i, EC 3.2.1.52
   H2O + an N-acetyl-D-galactosalaminyl-[glycoprotein] <-> Polysaccharide + N-acetyl-beta-D-galactosamine  (intracellular)
   Genes: MetaCyc_GJEE_1760_MONOMER

837. MNXR20567_i, EC 2.7.1.59
   H(+) + N-acetyl-D-glucosamine 6-phosphate + ADP <-> N-acetyl-beta-D-glucosamine + ATP  (intracellular)

838. MNXR61653_i, EC 3.1.26.11
   H2O + a tRNA precursor <-> mature tRNA + a single-stranded oligoribonucleotide  (intracellular)
   Genes: MetaCyc_GJEE_3003_MONOMER

839. MNXR24216_i, EC 3.2.2.20
   3-methyladenine + a DNA containing a purinic site <-> a DNA with alkylated adenine + H2O  (intracellular)
   Genes: MetaCyc_GJEE_2953_MONOMER

840. MNXR61842_i, EC 6.3.1.10
   H(+) + adenosylcobinamide + ADP + phosphate <-> 1-amino-propan-2-ol + ATP + adenosylcobyrate  (intracellular)
   Genes: MetaCyc_GJEE_844_MONOMER

841. MNXR12826_i, EC 3.4.17.11
   H2O + folate <-> 4-\{[(2-amino-4-hydroxypteridin-6-yl)methyl]amino\}benzoate + glutamate(1-)  (intracellular)
   Genes: MetaCyc_GJEE_1067_MONOMER

842. MNXR24544_i, EC 2.3.1.-
   a (R)-3-hydroxylignoceroyl-[acp] <-> a trans-tetracos-2-enoyl-[acp] + H2O  (intracellular)

843. MNXR24494_i, EC 2.3.1.-
   a (R)-3-hydroxyarachidoyl-[acp] <-> a trans-eicos-2-enoyl-[acp] + H2O  (intracellular)

844. MNXR24138_i, EC 4.2.99.18
   a DNA containing a apyrimidinic site <-> a damaged DNA pyrimidine  (intracellular)
   Genes: MetaCyc_GJEE_1781_MONOMER or MetaCyc_GJEE_2894_MONOMER

845. MNXR20028_i, EC 4.2.99.18
   a 3'-terminal unsaturated sugar + a 5'-phosphopolynucleotide <-> a DNA containing abasic site  (intracellular)
   Genes: MetaCyc_GJEE_1781_MONOMER or MetaCyc_GJEE_2894_MONOMER

846. MNXR19655_i, EC 3.1.22.4
   DNA combined with exogenous DNA to form a recombinational junction <-> resolution of recombinational junction formation of two intact strands  (intracellular)
   Genes: MetaCyc_GJEE_60_MONOMER or MetaCyc_GJEE_1610_MONOMER

847. MNXR56026_i, EC 6.3.2.-
   H(+) + UDP-N-acetylmuramoyl-L-alanyl-D-gamma-glutamyl-meso-2,6-diaminoheptanedioate(4-) + ADP + phosphate <-> ATP + UDP-N-acetyl-alpha-D-muramate + L-Ala-D-Glu-meso-A2pm  (intracellular)
   Genes: MetaCyc_GJEE_1232_MONOMER

848. MNXR20037_i, EC 5.3.3.14
   a cis-Δ3-decenoyl-[acp] <-> a trans-Δ2-decenoyl-[acp]  (intracellular)

849. MNXR20666_i, EC 3.1.3.48
   H2O + a protein-L-tyrosine phosphate <-> a [protein]-L-tyrosine + phosphate  (intracellular)
   Genes: MetaCyc_GJEE_1174_MONOMER

850. MNXR61727_i, EC 3.2.1.8
   H2O + a (1→4)-β-D-xylan <-> xylotetraose  (intracellular)

851. MNXR61705_i, EC 3.2.1.37
   H2O + xylotetraose <-> beta-D-xylose  (intracellular)
   Genes: MetaCyc_GJEE_161_MONOMER

852. MNXR56429_i, EC 3.1.3.3
   H(+) + serine zwitterion + phosphate <-> H(+) + O-phosphonatooxyserine(2-) + H2O  (intracellular)
   Genes: MetaCyc_GJEE_744_MONOMER

853. MNXR2850_i, EC 5.3.1.12
   D-galacturonate <-> D-tagaturonate  (intracellular)

854. MNXR62124_i
   (S)-4,5-dihydroxypentane-2,3-dione <-> (2R,4S)-2-methyl-2,4-dihydroxydihydrofuran-3-one  (intracellular)

855. MNXR62125_i
   H2O + (2R,4S)-2-methyl-2,4-dihydroxydihydrofuran-3-one <-> (2R,4S)-2-methyltetrahydrofuran-2,3,3,4-tetrol  (intracellular)

856. ATP:protein phosphotransferase (MNXR59119_i), EC 2.7.1.13, 2.7.11.1, 2.7.11.10, 2.7.11.11, 2.7.11.12, 2.7.11.13, 2.7.11.17, 2.7.11.21, 2.7.11.22, 2.7.11.24, 2.7.11.25, 2.7.11.30, 2.7.11.8, 2.7.11.9, 2.7.12.1, 2.7.12.2
   ATP + protein polypeptide chain <-> a phosphoprotein + ADP  (intracellular)
   Genes: MetaCyc_GJEE_1230_MONOMER or MetaCyc_GJEE_2596_MONOMER or MetaCyc_GJEE_1423_MONOMER or MetaCyc_GJEE_1489_MONOMER

857. MNXR22022_i, EC 3.1.1.1
   H2O + benzyl-6-hydroxy-2-cyclohexene-on-oyl <-> H(+) + benzyl alcohol + 6-hydroxy-2-cyclohexen-one-carboxylate  (intracellular)
   Genes: MetaCyc_GJEE_1335_MONOMER or MetaCyc_GJEE_1944_MONOMER or MetaCyc_GJEE_2298_MONOMER

858. MNXR22021_i, EC 3.1.1.1
   H2O + salicyl-6-hydroxy-2-cyclohexene-on-oyl <-> H(+) + salicyl alcohol + 6-hydroxy-2-cyclohexen-one-carboxylate  (intracellular)
   Genes: MetaCyc_GJEE_1335_MONOMER or MetaCyc_GJEE_1944_MONOMER or MetaCyc_GJEE_2298_MONOMER

859. MNXR19906_i, EC 3.4.21.88
   cleaved repressor LexA <-> repressor LexA  (intracellular)
   Genes: MetaCyc_GJEE_2027_MONOMER or MetaCyc_GJEE_2799_MONOMER

860. MNXR26369_i, EC 6.3.2.10
   H(+) + UDP-N-acetylmuramoyl-L-alanyl-gamma-D-glutamyl-L-lysyl-D-alanyl-D-alanine(3-) + ADP + phosphate <-> ATP + D-alanyl-D-alanine + UDP-N-acetylmuramoyl-L-alanyl-D-gamma-glutamyl-L-lysine(3-)  (intracellular)
   Genes: MetaCyc_GJEE_993_MONOMER

861. Choline sulfate sulfohydrolase (MNXR1156_i), EC 3.1.6.6
   H(+) + sulfate + choline <-> choline sulfate + H2O  (intracellular)
   Genes: MetaCyc_GJEE_598_MONOMER

862. D-arabinose-5-phosphate aldose-ketose-isomerase (MNXR300_i), EC 5.3.1.13
   D-arabinose 5-phosphate <-> D-ribulose 5-phosphate(2-)  (intracellular)
   Genes: MetaCyc_GJEE_963_MONOMER

863. MNXR4586_i, EC 2.7.1.16, 2.7.1.47
   H(+) + D-ribulose 5-phosphate(2-) + ADP <-> ATP + D-ribulose  (intracellular)
   Genes: MetaCyc_GJEE_2556_MONOMER

864. MNXR63918_i, EC 3.1.2.-
   H2O + 3-trans,5-cis-tetradecadienoyl-CoA <-> H(+) + CoA + 3-trans,5-cis-tetradecadienoate  (intracellular)
   Genes: MetaCyc_GJEE_688_MONOMER

865. MNXR61477_i, EC 3.8.1.10, 3.8.1.2
   H2O + an (S)-2-haloacid <-> (R)-2-hydroxyacid + halide  (intracellular)
   Genes: MetaCyc_GJEE_2726_MONOMER

866. MNXR55552_i, EC 2.7.6.5
   H(+) + guanosine 3',5'-bis(diphosphate) + AMP <-> ATP + GDP(2-)  (intracellular)
   Genes: MetaCyc_GJEE_2069_MONOMER or MetaCyc_GJEE_3488_MONOMER

867. MNXR63988_i, EC 1.17.4.-
   H2O + dGDP + an oxidized NrdH glutaredoxin-like protein <-> GDP(2-) + a reduced NrdH glutaredoxin-like protein  (intracellular)

868. MNXR62119_i, EC 1.17.4.-
   CDP + an oxidized NrdH glutaredoxin-like protein <-> H2O + dCDP + a reduced NrdH glutaredoxin-like protein  (intracellular)

869. MNXR63986_i, EC 1.17.4.-
   UDP + a reduced NrdH glutaredoxin-like protein <-> H2O + dUDP + an oxidized NrdH glutaredoxin-like protein  (intracellular)

870. MNXR63987_i, EC 1.17.4.-
   H2O + dADP + an oxidized NrdH glutaredoxin-like protein <-> ADP + a reduced NrdH glutaredoxin-like protein  (intracellular)

871. MNXR9339_i, EC 3.1.3.73
   H2O + adenosylcobalamin 5'-phosphate <-> adenosylcobalamin + phosphate  (intracellular)
   Genes: MetaCyc_GJEE_848_MONOMER

872. MNXR11325_i, EC 2.7.8.26
   H(+) + GMP(3-) + adenosylcobalamin 5'-phosphate <-> adenosylcobinamide-GDP + alpha-ribazole 5'-phosphate(2-)  (intracellular)
   Genes: MetaCyc_GJEE_847_MONOMER

873. MNXR62606_i, EC 3.1.1.29
   H2O + Asn-tRNA(Asn) <-> 2 H(+) + L-asparagine zwitterion + tRNA(Asn)  (intracellular)
   Genes: MetaCyc_GJEE_908_MONOMER

874. MNXR63871_i
   ADP + single-stranded DNA + phosphate <-> a supercoiled duplex DNA + ATP  (intracellular)
   Genes: MetaCyc_GJEE_692_MONOMER or MetaCyc_GJEE_1042_MONOMER or MetaCyc_GJEE_2089_MONOMER or MetaCyc_GJEE_2582_MONOMER or MetaCyc_GJEE_3097_MONOMER or MetaCyc_GJEE_3493_MONOMER

875. MNXR24190_i, EC 6.5.1.-
   a 3' half-tRNA molecule with a hydroxyl on its 5' end <-> a ligated tRNA  (intracellular)
   Genes: MetaCyc_GJEE_3490_MONOMER

876. Adenosine 3',5'-bisphosphate 3'-phosphohydrolase (MNXR965_i), EC 3.1.3.7
   H2O + adenosine 3',5'-bisphosphate <-> AMP + phosphate  (intracellular)
   Genes: MetaCyc_GJEE_1435_MONOMER

877. MNXR10776_i, EC 3.1.1.13, 3.1.1.2, 3.1.1.3
   H(+) + butyrate + 1,2-dibutyrin <-> tributyrin + H2O  (intracellular)
   Genes: MetaCyc_GJEE_3450_MONOMER

878. BIOMASS_REACTION
   glycine + L-tyrosine zwitterion + L-aspartate(1-) + L-lysinium(1+) + L-threonine zwitterion + L-isoleucine zwitterion + L-leucine zwitterion + L-valine zwitterion + L-argininium(1+) + L-asparagine zwitterion + glutamate(1-) + L-glutamine zwitterion + L-proline + L-histidine zwitterion + L-alanine zwitterion + L-serine + L-cysteine zwitterion + L-methionine zwitterion + L-phenylalanine + L-tryptophan zwitterion + AMP + GMP(3-) + CMP + UMP(2-) + dAMP + dGMP(2-) + dCMP(2-) + dTMP + glycogen + ATP -> ADP + phosphate + biomass  (biomass)

879. MNXR62024_i, EC 1.3.8.-
   H(+) + isobutyryl-CoA + FAD <-> H(+) + FADH2 + methylacrylyl-CoA  (intracellular)
   Genes: MetaCyc_GJEE_1472_MONOMER

880. MNXR63593_i, EC 1.11.1.7
   hydrogen peroxide + 2 Betanidin <-> betanidin quinone + 2 H2O + Betanidin  (intracellular)
   Genes: MetaCyc_GJEE_3383_MONOMER

881. MNXR20341_i, EC 3.6.1.11
   H2O + long chain polyphosphate <-> long chain polyphosphate + phosphate  (intracellular)
   Genes: MetaCyc_GJEE_2682_MONOMER or MetaCyc_GJEE_2857_MONOMER

882. MNXR20651_i, EC 2.7.4.1
   ATP + long chain polyphosphate <-> long chain polyphosphate + ADP  (intracellular)
   Genes: MetaCyc_GJEE_2851_MONOMER

883. MNXR5103_i, EC 2.7.1.89
   H(+) + thiamine(1+) monophosphate(2-) + ADP <-> ATP + thiamine(1+)  (intracellular)